Citrate cycle (TCA cycle) - Mesorhizobium sp. 8
KEGG pathway mesr00020
Organism: Mesorhizobium sp. 8 (Prokaryotes > Bacteria > Alphaproteobacteria > Mesorhizobium)
Projected from a reference pathway through KEGG orthologs, so not all of it need apply to this organism.
Class: Metabolism > Carbohydrate metabolism

The citrate cycle (TCA cycle, Krebs cycle) is an important aerobic pathway for the final steps of the oxidation of carbohydrates and fatty acids. The cycle starts with acetyl-CoA, the activated form of acetate, derived from glycolysis and pyruvate oxidation for carbohydrates and from beta oxidation of fatty acids. The two-carbon acetyl group in acetyl-CoA is transferred to the four-carbon compound of oxaloacetate to form the six-carbon compound of citrate. In a series of reactions two carbons in citrate are oxidized to CO2 and the reaction pathway supplies NADH for use in the oxidative phosphorylation and other metabolic processes. The pathway also supplies important precursor metabolites including 2-oxoglutarate. At the end of the cycle the remaining four-carbon part is transformed back to oxaloacetate. According to the genome sequence data, many organisms seem to lack genes for the full cycle, but contain genes for specific segments.

## Citrate cycle (TCA cycle, Krebs cycle) (module M00009, complete in this genome)
1) Acetyl-CoA + Oxaloacetate <=> Citrate. Citrate + CoA <=> Acetyl-CoA + H2O + Oxaloacetate (R00351, EC 2.3.3.1). Catalysed by citrate synthase: gltA (FGU64_03855).
2) Citrate <=> Isocitrate. Citrate <=> cis-Aconitate + H2O (R01325, EC 4.2.1.3). Catalysed by aconitate hydratase A / 2-methylisocitrate dehydratase: acnA (FGU64_14090). Then: Isocitrate <=> cis-Aconitate + H2O (R01900, EC 4.2.1.3). Catalysed by aconitate hydratase A / 2-methylisocitrate dehydratase: acnA. Alternatively: Citrate <=> Isocitrate (R01324, EC 4.2.1.3). Catalysed by aconitate hydratase A / 2-methylisocitrate dehydratase: acnA.
3) Isocitrate => 2-Oxoglutarate. Isocitrate + NADP+ <=> Oxalosuccinate + NADPH + H+ (R01899, EC 1.1.1.42). Catalysed by isocitrate dehydrogenase: FGU64_00710. Then: Oxalosuccinate <=> 2-Oxoglutarate + CO2 (R00268, EC 1.1.1.42). Catalysed by isocitrate dehydrogenase: FGU64_00710. Alternatively: Isocitrate + NADP+ <=> 2-Oxoglutarate + CO2 + NADPH + H+ (R00267, EC 1.1.1.42). Catalysed by isocitrate dehydrogenase: FGU64_00710.
4) 2-Oxoglutarate + Enzyme N6-(lipoyl)lysine => [Dihydrolipoyllysine-residue succinyltransferase] S-succinyldihydrolipoyllysine. 2-Oxoglutarate + Thiamin diphosphate <=> 3-Carboxy-1-hydroxypropyl-ThPP + CO2 (R00621, EC 1.2.4.2). Catalysed by 2-oxoglutarate dehydrogenase E1 component: FGU64_14000. Then: 3-Carboxy-1-hydroxypropyl-ThPP + Enzyme N6-(lipoyl)lysine <=> [Dihydrolipoyllysine-residue succinyltransferase] S-succinyldihydrolipoyllysine + Thiamin diphosphate (R03316, EC 1.2.4.2). Catalysed by 2-oxoglutarate dehydrogenase E1 component: FGU64_14000. Alternatively: 2-Oxoglutarate + Enzyme N6-(lipoyl)lysine <=> [Dihydrolipoyllysine-residue succinyltransferase] S-succinyldihydrolipoyllysine + CO2 (R01700, EC 1.2.4.2). Catalysed by 2-oxoglutarate dehydrogenase E1 component: FGU64_14000.
5) [Dihydrolipoyllysine-residue succinyltransferase] S-succinyldihydrolipoyllysine <=> Succinyl-CoA + Enzyme N6-(dihydrolipoyl)lysine. Succinyl-CoA + Enzyme N6-(dihydrolipoyl)lysine <=> CoA + [Dihydrolipoyllysine-residue succinyltransferase] S-succinyldihydrolipoyllysine (R02570, EC 2.3.1.61). Catalysed by 2-oxoglutarate dehydrogenase E2 component (dihydrolipoamide succinyltransferase): odhB (FGU64_13995).
6) Enzyme N6-(dihydrolipoyl)lysine <=> Enzyme N6-(lipoyl)lysine. Enzyme N6-(dihydrolipoyl)lysine + NAD+ <=> Enzyme N6-(lipoyl)lysine + NADH + H+ (R07618, EC 1.8.1.4). Catalysed by dihydrolipoyl dehydrogenase: lpdA (FGU64_03730), lpdA (FGU64_13085), FGU64_13980.
7) Succinyl-CoA <=> Succinate. ATP + Succinate + CoA <=> ADP + Orthophosphate + Succinyl-CoA (R00405, EC 6.2.1.5). Catalysed by succinyl-CoA synthetase alpha subunit: sucD (FGU64_14005); succinyl-CoA synthetase beta subunit: sucC (FGU64_14015).
8) Succinate <=> Fumarate. Quinone + Succinate <=> Hydroquinone + Fumarate (R02164, EC 1.3.5.1). Catalysed by succinate dehydrogenase flavoprotein subunit: FGU64_13455; succinate dehydrogenase iron-sulfur subunit: FGU64_13460; succinate dehydrogenase cytochrome b subunit: sdhC (FGU64_13445); succinate dehydrogenase membrane anchor subunit: sdhD (FGU64_13450).
9) Fumarate <=> (S)-Malate. (S)-Malate <=> Fumarate + H2O (R01082, EC 4.2.1.2). Catalysed by fumarate hydratase, class II: fumC (FGU64_02655).
10) (S)-Malate <=> Oxaloacetate. (S)-Malate + NAD+ <=> Oxaloacetate + NADH + H+ (R00342, EC 1.1.1.37). Catalysed by malate dehydrogenase: mdh (FGU64_14020).

## Pyruvate oxidation, pyruvate => acetyl-CoA (module M00307, complete in this genome)
1) Pyruvate + Thiamin diphosphate => 2-(alpha-Hydroxyethyl)thiamine diphosphate. Pyruvate + Thiamin diphosphate <=> 2-(alpha-Hydroxyethyl)thiamine diphosphate + CO2 (R00014, EC 1.2.4.1). Catalysed by pyruvate dehydrogenase E1 component subunit alpha: pdhA (FGU64_03750); pyruvate dehydrogenase E1 component subunit beta: FGU64_03745.
2) 2-(alpha-Hydroxyethyl)thiamine diphosphate + Enzyme N6-(lipoyl)lysine <=> [Dihydrolipoyllysine-residue acetyltransferase] S-acetyldihydrolipoyllysine + Thiamin diphosphate (R03270, EC 1.2.4.1). Catalysed by pyruvate dehydrogenase E1 component subunit alpha: pdhA; pyruvate dehydrogenase E1 component subunit beta: FGU64_03745.
3) [Dihydrolipoyllysine-residue acetyltransferase] S-acetyldihydrolipoyllysine <=> Acetyl-CoA + Enzyme N6-(dihydrolipoyl)lysine. Acetyl-CoA + Enzyme N6-(dihydrolipoyl)lysine <=> CoA + [Dihydrolipoyllysine-residue acetyltransferase] S-acetyldihydrolipoyllysine (R02569, EC 2.3.1.12). Catalysed by pyruvate dehydrogenase E2 component (dihydrolipoyllysine-residue acetyltransferase): FGU64_03740.
* Alternative to steps 1-3: Pyruvate => Acetyl-CoA. Pyruvate + CoA + NAD+ <=> Acetyl-CoA + CO2 + NADH + H+ (R00209, EC 1.2.1.104). Catalysed by pyruvate dehydrogenase E1 component subunit alpha: pdhA; pyruvate dehydrogenase E1 component subunit beta: FGU64_03745; dihydrolipoyl dehydrogenase: lpdA, FGU64_13980; pyruvate dehydrogenase E2 component (dihydrolipoyllysine-residue acetyltransferase): FGU64_03740.
4) Enzyme N6-(dihydrolipoyl)lysine <=> Enzyme N6-(lipoyl)lysine. Reaction R07618 (lpdA, FGU64_13980), as in step 6 of module M00009.

## Further reactions
* Oxaloacetate => Phosphoenolpyruvate. ATP + Oxaloacetate <=> ADP + Phosphoenolpyruvate + CO2 (R00341, EC 4.1.1.49). Catalysed by phosphoenolpyruvate carboxykinase (ATP): FGU64_15985.
* Pyruvate => Oxaloacetate. ATP + Pyruvate + HCO3- <=> ADP + Orthophosphate + Oxaloacetate (R00344, EC 6.4.1.1). Catalysed by pyruvate carboxylase: pyc (FGU64_13200).

## Compounds on the reference map, across all species
Pyruvate; Acetyl-CoA; 2-Oxoglutarate; Oxaloacetate; Succinate; Thiamin diphosphate; Phosphoenolpyruvate; Succinyl-CoA; Fumarate; (S)-Malate; Citrate; Isocitrate; cis-Aconitate; 2-(alpha-Hydroxyethyl)thiamine diphosphate; Oxalosuccinate; 3-Carboxy-1-hydroxypropyl-ThPP; Enzyme N6-(lipoyl)lysine; Enzyme N6-(dihydrolipoyl)lysine; [Dihydrolipoyllysine-residue succinyltransferase] S-succinyldihydrolipoyllysine; [Dihydrolipoyllysine-residue acetyltransferase] S-acetyldihydrolipoyllysine

## Modules complete in this genome
* Citrate cycle, first carbon oxidation, oxaloacetate => 2-oxoglutarate (M00010)
* Citrate cycle, second carbon oxidation, 2-oxoglutarate => oxaloacetate (M00011)
* Gluconeogenesis, oxaloacetate => fructose-6P (M00003)
* Citrate cycle (TCA cycle, Krebs cycle) (M00009)
* Pyruvate oxidation, pyruvate => acetyl-CoA (M00307)

## Related pathways
* Glycolysis / Gluconeogenesis; Ascorbate and aldarate metabolism; Fatty acid biosynthesis; Fatty acid degradation; Oxidative phosphorylation; Arginine biosynthesis; Alanine, aspartate and glutamate metabolism; Valine, leucine and isoleucine degradation; Tyrosine metabolism; D-Amino acid metabolism; Glyoxylate and dicarboxylate metabolism
